# Nonribosomal peptide structures - Lysobacter antibioticus 76
KEGG pathway lab01054
Organism: Lysobacter antibioticus 76 (Prokaryotes > Bacteria > other Gammaproteobacteria > Lysobacter)
The steps and any description are KEGG's general ones. This genome's genes are matched to them by orthology.
Class: Metabolism > Metabolism of terpenoids and polyketides

Genes
  LA76x_1428: aspartate racemase family protein [K01779; EC 5.1.1.13]

Compounds on the reference map, across all species
L-Serine; Viomycin; Bleomycin B2; Microcystin LR; Gramicidin S; Pristinamycin IA; Mycosubtilin; Tyrocidine; Fengycin; Surfactin; Lichenysin D; Iturin A; Bacillomycin D; Syringomycin; Bacitracin A; Aminomalonyl-[acp]; Colibactin
